Transport reactions in Homo sapiens (part 13 of 21)
Subsystem of blankName (saracardoso/Metabolic_Models), a genome-scale metabolic model of Homo sapiens. It holds 4034 reactions and 586 genes.

reaction | equation | compartment | EC | gene rule | PMID
MAR07434 | UDP-N-acetylglucosamine [cytosol] + UMP [Golgi apparatus] <-> UDP-N-acetylglucosamine [Golgi apparatus] + UMP [cytosol] | several | - | SLC35D2 or SLC35D2-HSD17B3 | -
MAR04879 | UDP-glucose [cytosol] + UMP [endoplasmic reticulum] <-> UDP-glucose [endoplasmic reticulum] + UMP [cytosol] | several | - | - | 9759482
MAR04880 | UDP-glucuronate [cytosol] + UMP [endoplasmic reticulum] <-> UDP-glucuronate [endoplasmic reticulum] + UMP [cytosol] | several | - | SLC35D1 | 9759482
MAR08859 | UMP [cytosol] -> UMP [endoplasmic reticulum] | several | - | - | - Closed in the default model.
MAR04881 | UDP-N-acetylglucosamine [cytosol] + UMP [endoplasmic reticulum] -> UDP-N-acetylglucosamine [endoplasmic reticulum] + UMP [cytosol] | several | - | SLC35D2 or SLC35D2-HSD17B3 | 12759756, 17466261, 9759482 Closed in the default model.
MAR06385 | UDP-galactose [cytosol] + UMP [endoplasmic reticulum] -> UDP-galactose [endoplasmic reticulum] + UMP [cytosol] | several | - | SLC35A2 | 12759756
MAR04892 | H2O [cytosol] <-> H2O [Golgi apparatus] | several | - | - | -
MAR04955 | disialyl-T antigen [Golgi apparatus] -> disialyl-T antigen [cytosol] | several | - | - | - Closed in the default model.
MAR07173 | disialyl-T antigen [cytosol] -> disialyl-T antigen [extracellular] | several | - | - | - Closed in the default model.
MAR07201 | Xyl-L-Ser-[protein] [endoplasmic reticulum] -> Xyl-L-Ser-[protein] [Golgi apparatus] | several | - | - | -
MAR07431 | [protein]-L-serine [cytosol] -> [protein]-L-serine [Golgi apparatus] | several | - | - | - Closed in the default model.
MAR07437 | sialyl-Tn antigen [Golgi apparatus] -> sialyl-Tn antigen [cytosol] | several | - | - | - Closed in the default model.
MAR07184 | sialyl-Tn antigen [cytosol] -> sialyl-Tn antigen [extracellular] | several | - | - | - Closed in the default model.
MAR07693 | CMP [Golgi apparatus] + CMP-N-acetylneuraminate [cytosol] <-> CMP [cytosol] + CMP-N-acetylneuraminate [Golgi apparatus] | several | - | SLC35A1 | -
MAR07740 | PAPS [cytosol] <-> PAPS [Golgi apparatus] | several | - | SLC35B2 | -
MAR07743 | GDP [cytosol] + H+ [cytosol] <-> GDP [Golgi apparatus] + H+ [Golgi apparatus] | several | - | KPNA6 or XPO7 or XPO6 | -
MAR07793 | H+ [cytosol] <-> H+ [Golgi apparatus] | several | - | - | -
MAR08084 | cGMP [cytosol] -> cGMP [Golgi apparatus] | several | - | - | - Closed in the default model.
MAR08086 | cAMP [cytosol] -> cAMP [Golgi apparatus] | several | - | - | - Closed in the default model.
MAR08153 | gal-glcnac-gal-globoside [cytosol] -> gal-glcnac-gal-globoside [Golgi apparatus] | several | - | - | - Closed in the default model.
MAR08157 | sialyl(1,3)-sialyl(2,6)-galactosylgloboside [cytosol] -> sialyl(1,3)-sialyl(2,6)-galactosylgloboside [Golgi apparatus] | several | - | - | - Closed in the default model.
MAR08160 | sialyl(2,3)-sialyl(2,6)-galactosylgloboside [cytosol] -> sialyl(2,3)-sialyl(2,6)-galactosylgloboside [Golgi apparatus] | several | - | - | - Closed in the default model.
MAR08163 | disialylgalactosylgloboside [cytosol] -> disialylgalactosylgloboside [Golgi apparatus] | several | - | - | - Closed in the default model.
MAR08195 | beta-GalNAc-globoside [cytosol] -> beta-GalNAc-globoside [Golgi apparatus] | several | - | - | - Closed in the default model.
MAR08199 | alpha-GalNAc-globoside [cytosol] -> alpha-GalNAc-globoside [Golgi apparatus] | several | - | - | - Closed in the default model.
MAR08205 | D-galactosyl-N-acylsphingosine [cytosol] <-> D-galactosyl-N-acylsphingosine [Golgi apparatus] | several | - | - | -
MAR08207 | sulfatide galactocerebroside [cytosol] <-> sulfatide galactocerebroside [Golgi apparatus] | several | - | - | -
MAR08213 | digalactosylceramidesulfate [cytosol] -> digalactosylceramidesulfate [Golgi apparatus] | several | - | - | - Closed in the default model.
MAR08215 | digalactosylceramide [cytosol] -> digalactosylceramide [Golgi apparatus] | several | - | - | - Closed in the default model.
MAR08222 | fucosyl-galactosylgloboside [cytosol] -> fucosyl-galactosylgloboside [Golgi apparatus] | several | - | - | - Closed in the default model.
MAR08230 | 9-O-acetylated-GD3 [cytosol] <-> 9-O-acetylated-GD3 [Golgi apparatus] | several | - | - | -
MAR08232 | 9-O-acetylated-GT3 [cytosol] <-> 9-O-acetylated-GT3 [Golgi apparatus] | several | - | - | -
MAR08241 | SM pool [cytosol] <-> SM pool [Golgi apparatus] | several | - | - | -
Vesicle Transport of Sphingomyelin from Golgi to Extracellular | SM pool [Golgi apparatus] -> SM pool [extracellular] | several | - | - | - Closed in the default model.
Endocytosis of Sphingomyelin | ATP [lysosome] + H2O [lysosome] + SM pool [extracellular] -> ADP [lysosome] + H+ [lysosome] + Pi [lysosome] + SM pool [lysosome] | several | - | - | - Closed in the default model.
MAR08252 | galgalgalthcrm heparan sulfate [cytosol] -> galgalgalthcrm heparan sulfate [Golgi apparatus] | several | - | - | - Closed in the default model.
MAR08265 | fucacgalfucgalacglcgalgluside heparan sulfate [cytosol] -> fucacgalfucgalacglcgalgluside heparan sulfate [Golgi apparatus] | several | - | - | - Closed in the default model.
MAR08269 | fucgalfucgalacglcgalgluside heparan sulfate [cytosol] -> fucgalfucgalacglcgalgluside heparan sulfate [Golgi apparatus] | several | - | - | - Closed in the default model.
MAR08272 | glycolipid [cytosol] -> glycolipid [Golgi apparatus] | several | - | - | - Closed in the default model.
MAR08282 | galfuc12gal14acglcgalgluside heparan sulfate [cytosol] -> galfuc12gal14acglcgalgluside heparan sulfate [Golgi apparatus] | several | - | - | - Closed in the default model.
MAR08289 | type III A glycolipid [cytosol] -> type III A glycolipid [Golgi apparatus] | several | - | - | - Closed in the default model.
MAR08296 | type IIIAb [cytosol] -> type IIIAb [Golgi apparatus] | several | - | - | - Closed in the default model.
MAR08299 | galfucgalacglcgal14acglcgalgluside heparan sulfate [cytosol] -> galfucgalacglcgal14acglcgalgluside heparan sulfate [Golgi apparatus] | several | - | - | - Closed in the default model.
Blood Group Intracellular Transport | galfucgalacglcgal14acglcgalgluside heparan sulfate [Golgi apparatus] -> G00083 [cytosol] | several | 3.2.1.23 | - | - Closed in the default model.
MAR09646 | G00083 [cytosol] -> G00083 [extracellular] | several | - | - | - Closed in the default model.
MAR08303 | galgalfucfucgalacglcgalacglcgal14acglcgalgluside heparan sulfate [cytosol] -> galgalfucfucgalacglcgalacglcgal14acglcgalgluside heparan sulfate [Golgi apparatus] | several | - | - | - Closed in the default model.
MAR08310 | fucfucfucgalacglc13galacglcgal14acglcgalgluside heparan sulfate [cytosol] <-> fucfucfucgalacglc13galacglcgal14acglcgalgluside heparan sulfate [Golgi apparatus] | several | - | - | -
MAR08312 | fucfuc132galacglcgal14acglcgalgluside heparan sulfate [cytosol] -> fucfuc132galacglcgal14acglcgalgluside heparan sulfate [Golgi apparatus] | several | - | - | - Closed in the default model.
MAR08314 | fucfucfucgalacglcgal14acglcgalgluside heparan sulfate [cytosol] -> fucfucfucgalacglcgal14acglcgalgluside heparan sulfate [Golgi apparatus] | several | - | - | - Closed in the default model.
MAR08320 | IV3Neu5Ac,III4Fuc-Lc4Cer [cytosol] -> IV3Neu5Ac,III4Fuc-Lc4Cer [Golgi apparatus] | several | - | - | - Closed in the default model.
MAR08323 | lacto-N-fucopentaosyl-III-ceramide [cytosol] -> lacto-N-fucopentaosyl-III-ceramide [Golgi apparatus] | several | - | - | - Closed in the default model.
MAR08328 | 3,8-LD1 [cytosol] -> 3,8-LD1 [Golgi apparatus] | several | - | - | - Closed in the default model.
MAR08335 | III3Fuc-nLc6Cer [cytosol] -> III3Fuc-nLc6Cer [Golgi apparatus] | several | - | - | - Closed in the default model.
MAR08338 | VI3NeuAc-nLc6Cer [cytosol] -> VI3NeuAc-nLc6Cer [Golgi apparatus] | several | - | - | - Closed in the default model.
MAR08793 | PAP [Golgi apparatus] -> PAP [cytosol] | several | - | - | -
MAR08834 | Pi [Golgi apparatus] -> Pi [cytosol] | several | - | - | -
MAR08874 | IV3NeuAc,III3Fuc-nLc4Cer [cytosol] -> IV3NeuAc,III3Fuc-nLc4Cer [Golgi apparatus] | several | - | - | - Closed in the default model.
MAR08880 | GD1beta [cytosol] -> GD1beta [Golgi apparatus] | several | - | - | - Closed in the default model.
MAR08882 | GD1c [cytosol] <-> GD1c [Golgi apparatus] | several | - | - | -
MAR08895 | GP1calpha [cytosol] <-> GP1calpha [Golgi apparatus] | several | - | - | -
MAR08897 | GP1c [cytosol] -> GP1c [Golgi apparatus] | several | - | - | - Closed in the default model.
MAR08900 | GQ1balpha [cytosol] <-> GQ1balpha [Golgi apparatus] | several | - | - | -
MAR08902 | GQ1b [cytosol] -> GQ1b [Golgi apparatus] | several | - | - | - Closed in the default model.
MAR08904 | GT1a [cytosol] -> GT1a [Golgi apparatus] | several | - | - | - Closed in the default model.
MAR08920 | mannose [Golgi apparatus] -> mannose [cytosol] | several | - | - | -
MAR09665 | AMP [Golgi apparatus] -> AMP [cytosol] | several | - | - | - Closed in the default model.
MAR09666 | phosphatidate-LD-PC pool [Golgi apparatus] -> phosphatidate-LD-PC pool [cytosol] | several | - | - | - Closed in the default model.
phosphatidate-LD-PC pool transport(Cytosol to Mitochondria) | phosphatidate-LD-PC pool [cytosol] -> phosphatidate-LD-PC pool [mitochondria] | several | - | - | - Closed in the default model.
MAR09667 | n5m2masn [Golgi apparatus] <-> n5m2masn [cytosol] | several | - | - | -
MAR09648 | n5m2masn [cytosol] <-> n5m2masn [extracellular] | several | - | - | -
MAR09668 | glcnac-alpha-1,4-core 2 [Golgi apparatus] -> glcnac-alpha-1,4-core 2 [cytosol] | several | - | - | - Closed in the default model.
MAR09655 | glcnac-alpha-1,4-core 2 [cytosol] -> glcnac-alpha-1,4-core 2 [extracellular] | several | - | - | - Closed in the default model.
MAR09669 | core 5 [Golgi apparatus] -> core 5 [cytosol] | several | - | - | - Closed in the default model.
MAR09660 | core 5 [cytosol] -> core 5 [extracellular] | several | - | - | - Closed in the default model.
MAR09670 | core 7 [Golgi apparatus] -> core 7 [cytosol] | several | - | - | - Closed in the default model.
MAR09661 | core 7 [cytosol] -> core 7 [extracellular] | several | - | - | - Closed in the default model.
MAR09671 | core 8 [Golgi apparatus] -> core 8 [cytosol] | several | - | - | - Closed in the default model.
MAR09662 | core 8 [cytosol] -> core 8 [extracellular] | several | - | - | - Closed in the default model.
MAR07182 | G00032 [Golgi apparatus] -> G00032 [extracellular] | several | - | - | -
MAR07330 | G00022 [Golgi apparatus] -> G00022 [extracellular] | several | - | - | -
MAR07307 | (alpha-D-mannosyl)8-beta-D-mannosyl-diacetylchitobiosyl-L-asparagine (protein) [endoplasmic reticulum] -> (alpha-D-mannosyl)8-beta-D-mannosyl-diacetylchitobiosyl-L-asparagine (protein) [Golgi apparatus] | several | - | - | - Closed in the default model.
MAR01809 | 5beta-cholestan-3alpha,7alpha,12alpha-triol [cytosol] <-> 5beta-cholestan-3alpha,7alpha,12alpha-triol [endoplasmic reticulum] | several | - | - | -
MAR00730 | ceramide pool [cytosol] -> ceramide pool [endoplasmic reticulum] | several | - | VAPA or CERT1 or VAPB or CSNK1G2 or PPM1L or PRKD1 | 10856719 Closed in the default model.
MAR00768 | glucosylceramide pool [cytosol] -> glucosylceramide pool [endoplasmic reticulum] | several | - | CERT1 | 10856719
MAR00771 | SM pool [cytosol] -> SM pool [endoplasmic reticulum] | several | - | - | - Closed in the default model.
MAR00966 | 5(S)-HETE [cytosol] -> 5(S)-HETE [endoplasmic reticulum] | several | - | - | - Closed in the default model.
MAR01143 | 5-oxo-6-trans-LTB4 [cytosol] <-> 5-oxo-6-trans-LTB4 [endoplasmic reticulum] | several | - | - | -
MAR01189 | 5-oxo-(6E)-12-epi-LTB4 [cytosol] <-> 5-oxo-(6E)-12-epi-LTB4 [endoplasmic reticulum] | several | - | - | -
MAR01240 | 10,11-dihydro-20-trihydroxy-LTB4 [endoplasmic reticulum] -> 10,11-dihydro-20-trihydroxy-LTB4 [cytosol] | several | - | - | - Closed in the default model.
MAR01252 | 20-CoA-20-oxo-LTB4 [cytosol] -> 20-CoA-20-oxo-LTB4 [endoplasmic reticulum] | several | - | - | - Closed in the default model.
MAR01269 | 10,11-dihydro-LTB4-CoA [cytosol] -> 10,11-dihydro-LTB4-CoA [endoplasmic reticulum] | several | - | - | - Closed in the default model.
MAR01392 | 2 H+ [cytosol] + prostaglandin G1 [cytosol] -> H2O [endoplasmic reticulum] + prostaglandin H1 [cytosol] | several | 1.14.99.1 | PTGS2 or PTGS1 | - Closed in the default model.
MAR01937 | pregnenolone [cytosol] -> pregnenolone [endoplasmic reticulum] | several | - | - | - Closed in the default model.
MAR01998 | cortisol [cytosol] <-> cortisol [endoplasmic reticulum] | several | - | - | -
MAR02039 | estrone [cytosol] <-> estrone [endoplasmic reticulum] | several | - | - | -
MAR02066 | estrone-2,3-quinone [cytosol] <-> estrone-2,3-quinone [endoplasmic reticulum] | several | - | - | -
MAR02081 | estrone-3,4-quinone [cytosol] <-> estrone-3,4-quinone [endoplasmic reticulum] | several | - | - | -
MAR02092 | 17beta-estradiol-3,4-quinone [cytosol] <-> 17beta-estradiol-3,4-quinone [endoplasmic reticulum] | several | - | - | -
MAR02103 | 17beta-estradiol-2,3-quinone [cytosol] <-> 17beta-estradiol-2,3-quinone [endoplasmic reticulum] | several | - | - | -
MAR02554 | leukotriene B5 [cytosol] <-> leukotriene B5 [endoplasmic reticulum] | several | - | - | -
MAR03953 | 6-phospho-D-gluconate [cytosol] -> 6-phospho-D-gluconate [endoplasmic reticulum] | several | - | - | - Closed in the default model.
MAR04846 | AMP [cytosol] + ATP [endoplasmic reticulum] <-> AMP [endoplasmic reticulum] + ATP [cytosol] | several | - | - | 14598172, 18406340, 9759482
MAR04856 | glucose-6-phosphate [cytosol] -> glucose-6-phosphate [endoplasmic reticulum] | several | - | GPI or SLC37A4 | 11879177, 12062448 Closed in the default model.
MAR04876 | ribose-5-phosphate [cytosol] -> ribose-5-phosphate [endoplasmic reticulum] | several | - | - | - Closed in the default model.
MAR04877 | ribulose-5-phosphate [cytosol] -> ribulose-5-phosphate [endoplasmic reticulum] | several | - | - | 16756494 Closed in the default model.
MAR04878 | UDP-glucose [cytosol] -> UDP-glucose [endoplasmic reticulum] | several | - | - | 7050120 Closed in the default model.
MAR04883 | H2O [cytosol] <-> H2O [endoplasmic reticulum] | several | - | - | 3888072, 4684694
MAR04894 | O2 [cytosol] <-> O2 [endoplasmic reticulum] | several | - | - | -
MAR04906 | ADP [endoplasmic reticulum] + ATP [cytosol] -> ADP [cytosol] + ATP [endoplasmic reticulum] | several | - | NME1-NME2 or NME3 or NME4 or NME5 or NME7 or AK9 or NME6 or NME1 or NME2 | 1459, 18406340, 8132483, 14598172
MAR04913 | CoA [cytosol] <-> CoA [endoplasmic reticulum] | several | - | - | 14598172
MAR04917 | CO2 [cytosol] <-> CO2 [endoplasmic reticulum] | several | - | - | 3888072, 911815
MAR04941 | CMP [cytosol] <-> CMP [endoplasmic reticulum] | several | - | - | 7325681
MAR05012 | N-acetyl-D-mannosamine [endoplasmic reticulum] -> N-acetyl-D-mannosamine [extracellular] | several | - | - | - Closed in the default model.
MAR05205 | apoA1 [cytosol] -> apoA1 [endoplasmic reticulum] | several | - | - | 12006608 Closed in the default model.
MAR05245 | VLDL [endoplasmic reticulum] -> VLDL [extracellular] | several | - | - | - Closed in the default model.
MAR00006 | VLDL -> 10385 TAG-VLDL pool + VLDL remnant | extracellular | 3.1.1.34, 3.1.1.23 | MGLL or ABHD12 or SDC1 or HSPG2 or ABHD6 or LPL or GPIHBP1 | - Closed in the default model.
MAR00007 | H2O + TAG-VLDL pool -> 1,2-diacylglycerol-VLDL pool + fatty acid-VLDL pool | extracellular | 3.1.1.34 | LPL | - Closed in the default model.
MAR00008 | 1,2-diacylglycerol-VLDL pool + H2O -> 1-acylglycerol-VLDL pool + fatty acid-VLDL pool | extracellular | 3.1.1.34 | LPL | - Closed in the default model.
MAR00009 | 1-acylglycerol-VLDL pool [extracellular] -> 1-acylglycerol-VLDL pool [cytosol] | several | - | - | - Closed in the default model.
Triacylglycerol Transport | TAG-VLDL pool [extracellular] -> TAG-VLDL pool [cytosol] | several | 3.1.6.2 | - | - Closed in the default model.
Export of Triglyceride | TAG-VLDL pool [cytosol] -> TAG-VLDL pool [extracellular] | several | - | - | - Closed in the default model.
TAG-VLDL pool transport (Cytosol to Endoplasmic reticulum) | TAG-VLDL pool [cytosol] -> TAG-VLDL pool [endoplasmic reticulum] | several | - | - | - Closed in the default model.
MAR05241 | VLDL remnant [extracellular] -> VLDL remnant [lysosome] | several | - | LDLR | -
MAR05342 | H+ [cytosol] + Pi [cytosol] <-> H+ [endoplasmic reticulum] + Pi [endoplasmic reticulum] | several | - | SLC17A7 or SLC17A3 | 8691743
MAR05347 | PPi [cytosol] <-> PPi [endoplasmic reticulum] | several | - | - | 3031070, 6253473
MAR05354 | CDP-choline [cytosol] -> CDP-choline [endoplasmic reticulum] | several | - | - | - Closed in the default model.
MAR06386 | glucose-6-phosphate [cytosol] + Pi [endoplasmic reticulum] -> glucose-6-phosphate [endoplasmic reticulum] + Pi [cytosol] | several | - | SLC37A4 | 12811562
MAR06387 | Na+ [cytosol] + Pi [cytosol] -> Na+ [endoplasmic reticulum] + Pi [endoplasmic reticulum] | several | - | - | 17466261 Closed in the default model.
MAR06388 | Pi [endoplasmic reticulum] + PPi [cytosol] -> Pi [cytosol] + PPi [endoplasmic reticulum] | several | - | - | 8691743 Closed in the default model.
MAR06425 | alpha-tocotrienol [cytosol] -> alpha-tocotrienol [endoplasmic reticulum] | several | - | - | - Closed in the default model.
MAR06430 | 13-carboxy-alpha-tocotrienol [endoplasmic reticulum] -> 13-carboxy-alpha-tocotrienol [cytosol] | several | - | - | - Closed in the default model.
MAR06431 | 13-carboxy-alpha-tocotrienol [cytosol] -> 13-carboxy-alpha-tocotrienol [mitochondria] | several | - | - | -
MAR06445 | 13-carboxy-gamma-tocotrienol [endoplasmic reticulum] -> 13-carboxy-gamma-tocotrienol [cytosol] | several | - | - | - Closed in the default model.
MAR06446 | 13-carboxy-gamma-tocotrienol [cytosol] -> 13-carboxy-gamma-tocotrienol [mitochondria] | several | - | - | - Closed in the default model.
MAR06463 | gamma-tocopherol [cytosol] -> gamma-tocopherol [endoplasmic reticulum] | several | - | - | - Closed in the default model.
MAR06468 | 13-carboxy-gamma-tocopherol [cytosol] -> 13-carboxy-gamma-tocopherol [endoplasmic reticulum] | several | - | - | - Closed in the default model.
MAR06475 | alpha-tocopherol [cytosol] -> alpha-tocopherol [endoplasmic reticulum] | several | - | - | - Closed in the default model.
MAR06480 | 13-carboxy-alpha-tocopherol [endoplasmic reticulum] -> 13-carboxy-alpha-tocopherol [cytosol] | several | - | - | - Closed in the default model.
MAR06481 | 13-carboxy-alpha-tocopherol [cytosol] -> 13-carboxy-alpha-tocopherol [mitochondria] | several | - | - | -
MAR07257 | dolichyl-phosphate [endoplasmic reticulum] -> dolichyl-phosphate [cytosol] | several | - | - | -
MAR07262 | dolichol [cytosol] -> dolichol [endoplasmic reticulum] | several | - | - | - Closed in the default model.
MAR07272 | dolichyl-phosphate-D-mannose [cytosol] -> dolichyl-phosphate-D-mannose [endoplasmic reticulum] | several | - | - | -
MAR07273 | G00006 [cytosol] -> G00006 [endoplasmic reticulum] | several | - | - | -
MAR07766 | SAM [cytosol] -> SAM [endoplasmic reticulum] | several | - | - | - Closed in the default model.
MAR07768 | SAH [cytosol] -> SAH [endoplasmic reticulum] | several | - | - | - Closed in the default model.
MAR07772 | NAD+ [endoplasmic reticulum] -> NAD+ [cytosol] | several | - | - | - Closed in the default model.
MAR07776 | NADH [cytosol] -> NADH [endoplasmic reticulum] | several | - | - | - Closed in the default model.
MAR07778 | NADP+ [endoplasmic reticulum] -> NADP+ [cytosol] | several | - | - | -
MAR07780 | NADPH [cytosol] -> NADPH [endoplasmic reticulum] | several | - | - | -
MAR07789 | FADH2 [cytosol] -> FADH2 [endoplasmic reticulum] | several | - | - | -
MAR07791 | FAD [endoplasmic reticulum] -> FAD [cytosol] | several | - | - | -
MAR07929 | 11-deoxycortisol [cytosol] -> 11-deoxycortisol [endoplasmic reticulum] | several | - | - | - Closed in the default model.
MAR07933 | 11-deoxycorticosterone [cytosol] -> 11-deoxycorticosterone [endoplasmic reticulum] | several | - | - | - Closed in the default model.
MAR07947 | pregnenolone sulfate [cytosol] -> pregnenolone sulfate [endoplasmic reticulum] | several | - | - | - Closed in the default model.
MAR07953 | dehydroepiandrosterone [cytosol] -> dehydroepiandrosterone [endoplasmic reticulum] | several | - | - | - Closed in the default model.
MAR07956 | testosterone [cytosol] <-> testosterone [endoplasmic reticulum] | several | - | - | -
MAR07960 | 6beta-hydroxytestosterone [cytosol] -> 6beta-hydroxytestosterone [endoplasmic reticulum] | several | - | - | - Closed in the default model.
MAR07963 | estrone-glucuronide [cytosol] -> estrone-glucuronide [endoplasmic reticulum] | several | - | - | - Closed in the default model.
MAR07966 | androsterone-glucuronide [cytosol] <-> androsterone-glucuronide [endoplasmic reticulum] | several | - | - | -
MAR07969 | estradiol-17beta [cytosol] <-> estradiol-17beta [endoplasmic reticulum] | several | - | - | -
MAR07981 | etiocholan-3alpha-ol-17-one 3-glucuronide [cytosol] <-> etiocholan-3alpha-ol-17-one 3-glucuronide [endoplasmic reticulum] | several | - | - | -
MAR07983 | estriol [cytosol] <-> estriol [endoplasmic reticulum] | several | - | - | -
MAR07985 | 16-glucuronide-estriol [cytosol] -> 16-glucuronide-estriol [endoplasmic reticulum] | several | - | - | - Closed in the default model.
MAR07988 | 5-alpha-dihydrotestosterone [cytosol] -> 5-alpha-dihydrotestosterone [endoplasmic reticulum] | several | - | - | - Closed in the default model.
MAR07989 | 5alpha-dihydrotestosterone-glucuronide [cytosol] -> 5alpha-dihydrotestosterone-glucuronide [endoplasmic reticulum] | several | - | - | - Closed in the default model.
MAR08030 | N6,N6,N6-trimethyl-L-lysine [endoplasmic reticulum] -> N6,N6,N6-trimethyl-L-lysine [cytosol] | several | - | - | -
Transport of N6, N6, N6-Trimethyl-L-Lysine, Diffusion | N6,N6,N6-trimethyl-L-lysine [cytosol] <-> N6,N6,N6-trimethyl-L-lysine [extracellular] | several | - | - | -
MAR08058 | ebastine [cytosol] -> ebastine [endoplasmic reticulum] | several | - | - | - Closed in the default model.
MAR08060 | hydroxylated-ebastine [cytosol] -> hydroxylated-ebastine [endoplasmic reticulum] | several | - | - | - Closed in the default model.
MAR08234 | sphingosine-1-phosphate [cytosol] <-> sphingosine-1-phosphate [endoplasmic reticulum] | several | - | - | -
MAR08236 | sphingosine [cytosol] -> sphingosine [endoplasmic reticulum] | several | - | - | - Closed in the default model.
MAR08239 | sphinganine-1-phosphate [cytosol] -> sphinganine-1-phosphate [endoplasmic reticulum] | several | - | - | - Closed in the default model.
MAR08347 | L-gulono-1,4-lactone [cytosol] -> L-gulono-1,4-lactone [endoplasmic reticulum] | several | - | - | - Closed in the default model.
MAR08350 | D-glucurono-6,3-lactone [cytosol] -> D-glucurono-6,3-lactone [endoplasmic reticulum] | several | - | - | - Closed in the default model.
MAR08351 | L-gulonate [endoplasmic reticulum] -> L-gulonate [cytosol] | several | - | - | -
MAR08358 | acetaldehyde [cytosol] <-> acetaldehyde [endoplasmic reticulum] | several | - | - | -
MAR08382 | glucosaminyl-acylphosphatidylinositol [cytosol] -> glucosaminyl-acylphosphatidylinositol [endoplasmic reticulum] | several | - | - | -
MAR08594 | androsterone [cytosol] <-> androsterone [endoplasmic reticulum] | several | - | - | -
MAR08715 | retinoyl-glucuronide [endoplasmic reticulum] -> retinoyl-glucuronide [cytosol] | several | - | - | -
MAR08714 | retinoyl-glucuronide [cytosol] -> retinoyl-glucuronide [extracellular] | several | - | - | -
MAR08716 | 13-cis-retinoate [cytosol] -> 13-cis-retinoate [endoplasmic reticulum] | several | - | - | -
MAR08719 | 13-cis-retinoyl-glucuronide [endoplasmic reticulum] -> 13-cis-retinoyl-glucuronide [cytosol] | several | - | - | - Closed in the default model.
MAR08718 | 13-cis-retinoyl-glucuronide [cytosol] -> 13-cis-retinoyl-glucuronide [extracellular] | several | - | - | -
MAR08851 | testosterone glucuronide [cytosol] -> testosterone glucuronide [endoplasmic reticulum] | several | - | - | - Closed in the default model.
MAR08855 | thromboxane A2 [cytosol] -> thromboxane A2 [endoplasmic reticulum] | several | - | - | - Closed in the default model.
MAR08906 | 4-hydroxy-17beta-estradiol [cytosol] -> 4-hydroxy-17beta-estradiol [endoplasmic reticulum] | several | - | - | - Closed in the default model.
MAR08919 | mannose [endoplasmic reticulum] -> mannose [cytosol] | several | - | - | -
MAR09625 | 1,2-diacylglycerol-LD-PE pool [endoplasmic reticulum] -> 1,2-diacylglycerol-LD-PE pool [cytosol] | several | - | - | -
MAR09626 | sulfate [endoplasmic reticulum] -> sulfate [cytosol] | several | - | - | - Closed in the default model.
MAR09627 | LacCer pool [endoplasmic reticulum] <-> LacCer pool [cytosol] | several | - | - | -
MAR09640 | LacCer pool [cytosol] -> LacCer pool [extracellular] | several | - | - | - Closed in the default model.
MAR08202 | LacCer pool [cytosol] -> LacCer pool [lysosome] | several | - | - | - Closed in the default model.
MAR08145 | LacCer pool [cytosol] <-> LacCer pool [Golgi apparatus] | several | - | - | -
MAR09628 | GSSG [endoplasmic reticulum] <-> GSSG [cytosol] | several | - | - | -
Oxidized Glutathione Irreversible Active Transport (Rbc) | ATP [cytosol] + GSSG [cytosol] + H2O [cytosol] -> ADP [cytosol] + GSSG [extracellular] + H+ [cytosol] + Pi [cytosol] | several | - | - | 21749716 Closed in the default model.
MAR09629 | gpi_sig [endoplasmic reticulum] <-> gpi_sig [cytosol] | several | - | - | -
MAR09635 | gpi_sig [cytosol] <-> gpi_sig [extracellular] | several | - | - | -
MAR09630 | m3gacpail_prot heparan sulfate [endoplasmic reticulum] <-> m3gacpail_prot heparan sulfate [cytosol] | several | - | - | -
MAR09658 | m3gacpail_prot heparan sulfate [cytosol] <-> m3gacpail_prot heparan sulfate [extracellular] | several | - | - | -
MAR09631 | mem2emgacpail_prot heparan sulfate [endoplasmic reticulum] <-> mem2emgacpail_prot heparan sulfate [cytosol] | several | - | - | -
MAR09663 | mem2emgacpail_prot heparan sulfate [cytosol] <-> mem2emgacpail_prot heparan sulfate [extracellular] | several | - | - | -
MAR09632 | dem2emgacpail_prot heparan sulfate [endoplasmic reticulum] <-> dem2emgacpail_prot heparan sulfate [cytosol] | several | - | - | -
MAR09654 | dem2emgacpail_prot heparan sulfate [cytosol] <-> dem2emgacpail_prot heparan sulfate [extracellular] | several | - | - | -
MAR09633 | dgpi_prot heparan sulfate [endoplasmic reticulum] <-> dgpi_prot heparan sulfate [cytosol] | several | - | - | -
MAR09653 | dgpi_prot heparan sulfate [cytosol] <-> dgpi_prot heparan sulfate [extracellular] | several | - | - | -
MAR09634 | ethanolamine-phosphate [endoplasmic reticulum] <-> ethanolamine-phosphate [cytosol] | several | - | - | -
Transport of Ethanolamine Phosphate | ethanolamine-phosphate [extracellular] <-> ethanolamine-phosphate [cytosol] | several | - | - | -
MAR09716 | deoxycholoyl-CoA [endoplasmic reticulum] -> deoxycholoyl-CoA [cytosol] | several | - | - | - Closed in the default model.
MAR09724 | phosphatidate-LD-PC pool [endoplasmic reticulum] -> phosphatidate-LD-PC pool [cytosol] | several | - | - | - Closed in the default model.
MAR09732 | glycophosphatidylinositol-(GPI)-anchored-protein-precursor [endoplasmic reticulum] <-> glycophosphatidylinositol-(GPI)-anchored-protein-precursor [cytosol] | several | - | - | -
MAR09731 | glycophosphatidylinositol-(GPI)-anchored-protein-precursor [cytosol] <-> glycophosphatidylinositol-(GPI)-anchored-protein-precursor [extracellular] | several | - | - | -
10-Formyltetrahydrofolate Mitochondrial Transport via Diffusion | 10-formyl-THF [cytosol] -> 10-formyl-THF [mitochondria] | several | - | - | 11375437 Closed in the default model.
5-Hydroxy-L-Tryptophan Secretion via Secretory Vesicle (ATP Driven) | 5-hydroxy-L-tryptophan [cytosol] + ATP [cytosol] + H2O [cytosol] -> 5-hydroxy-L-tryptophan [extracellular] + ADP [cytosol] + H+ [cytosol] + Pi [cytosol] | several | 1.13.11.52 | SLC18A1 or SLC18A2 | 12827358, 15383652 Closed in the default model.
Cholesterol Precursor Intracellular Transport | provitamin D3 [endoplasmic reticulum] -> provitamin D3 [cytosol] | several | - | - | - Closed in the default model.
Transport of Cholesta-5, 7-Dien-3Beta-Ol, Active Transport | ATP [cytosol] + H2O [cytosol] + provitamin D3 [cytosol] -> ADP [cytosol] + H+ [cytosol] + Pi [cytosol] + provitamin D3 [extracellular] | several | 3.1.1.4 | - | - Closed in the default model.
Transport of Cholesta-5, 7-Dien-3Beta-Ol, Diffusion | provitamin D3 [cytosol] <-> provitamin D3 [extracellular] | several | 3.1.1.4 | - | -
Acetyl Coenzyme A Transport | acetyl-CoA [cytosol] <-> acetyl-CoA [endoplasmic reticulum] | several | - | SLC33A1 | -
Fatty Acid Intracellular Transport | (7Z,10Z,13Z,16Z)-docosatetraenoyl-CoA [cytosol] <-> (7Z,10Z,13Z,16Z)-docosatetraenoyl-CoA [peroxisome] | several | - | - | -
Adrenaline Secretion via Secretory Vesicle (ATP Driven) | adrenaline [cytosol] + ATP [cytosol] + H2O [cytosol] -> ADP [cytosol] + adrenaline [extracellular] + H+ [cytosol] + Pi [cytosol] | several | - | SLC18A1 or SLC18A2 | 12827358, 15383652 Closed in the default model.
V-Type ATPase, H+ Transporting, Lysosomal | ATP [cytosol] + H2O [cytosol] -> ADP [cytosol] + H+ [lysosome] + Pi [cytosol] | several | 3.6.3.14 | ((ATP6V0A4 and ATP6V0E1 and ATP6V0B and ATP6V0D2 and ATP6V0C) or (ATP6V0E1 and ATP6V0B and ATP6V0D2 and ATP6V0A2 and ATP6V0C) or (ATP6V0A4 and ATP6V0E1 and ATP6V0B and ATP6V0D1 and ATP6V0C) or (ATP6V0A1 and ATP6V0E1 and ATP6V0B and ATP6V0D2 and ATP6V0C) or (ATP6V0A1 and ATP6V0E1 and ATP6V0B and ATP6V0D1 and ATP6V0C) or (TCIRG1 and ATP6V0E1 and ATP6V0B and ATP6V0D1 and ATP6V0C) or (ATP6V0E1 and ATP6V0B and ATP6V0D1 and ATP6V0A2 and ATP6V0C) or (TCIRG1 and ATP6V0E1 and ATP6V0B and ATP6V0D2 and ATP6V0C)) and ((ATP6V1H and ATP6V1D and ATP6V1A and ATP6V1F and ATP6V1G1 and ATP6V1B2 and ATP6V1C1 and ATP6V1E2) or (ATP6V1H and ATP6V1D and ATP6V1A and ATP6V1B1 and ATP6V1F and ATP6V1G1 and ATP6V1C1 and ATP6V1E2) or (ATP6V1H and ATP6V1D and ATP6V1A and ATP6V1F and ATP6V1G1 and ATP6V1C2 and ATP6V1B2 and ATP6V1E2) or (ATP6V1H and ATP6V1D and ATP6V1A and ATP6V1F and ATP6V1E1 and ATP6V1G1 and ATP6V1B2 and ATP6V1C1) or (ATP6V1H and ATP6V1D and ATP6V1A and ATP6V1B1 and ATP6V1F and ATP6V1E1 and ATP6V1G1 and ATP6V1C1) or (ATP6V1H and ATP6V1D and ATP6V1A and ATP6V1F and ATP6V1B2 and ATP6V1C1 and ATP6V1G2 and ATP6V1E2) or (ATP6V1H and ATP6V1D and ATP6V1A and ATP6V1F and ATP6V1C2 and ATP6V1B2 and ATP6V1G2 and ATP6V1E2) or (ATP6V1H and ATP6V1D and ATP6V1A and ATP6V1F and ATP6V1E1 and ATP6V1B2 and ATP6V1C1 and ATP6V1G2) or (ATP6V1H and ATP6V1D and ATP6V1A and ATP6V1B1 and ATP6V1F and ATP6V1E1 and ATP6V1G3 and ATP6V1C1) or (ATP6V1H and ATP6V1D and ATP6V1A and ATP6V1F and ATP6V1C2 and ATP6V1B2 and ATP6V1G3 and ATP6V1E2) or (ATP6V1H and ATP6V1D and ATP6V1A and ATP6V1B1 and ATP6V1F and ATP6V1E1 and ATP6V1C2 and ATP6V1G2) or (ATP6V1H and ATP6V1D and ATP6V1A and ATP6V1B1 and ATP6V1F and ATP6V1C2 and ATP6V1G2 and ATP6V1E2) or (ATP6V1H and ATP6V1D and ATP6V1A and ATP6V1B1 and ATP6V1F and ATP6V1E1 and ATP6V1C1 and ATP6V1G2) or (ATP6V1H and ATP6V1D and ATP6V1A and ATP6V1F and ATP6V1B2 and ATP6V1G3 and ATP6V1C1 and ATP6V1E2) or (ATP6V1H and ATP6V1D and ATP6V1A and ATP6V1F and ATP6V1E1 and ATP6V1B2 and ATP6V1G3 and ATP6V1C1) or (ATP6V1H and ATP6V1D and ATP6V1A and ATP6V1B1 and ATP6V1F and ATP6V1C1 and ATP6V1G2 and ATP6V1E2) or (ATP6V1H and ATP6V1D and ATP6V1A and ATP6V1B1 and ATP6V1F and ATP6V1G3 and ATP6V1C1 and ATP6V1E2) or (ATP6V1H and ATP6V1D and ATP6V1A and ATP6V1F and ATP6V1E1 and ATP6V1C2 and ATP6V1B2 and ATP6V1G3) or (ATP6V1H and ATP6V1D and ATP6V1A and ATP6V1F and ATP6V1E1 and ATP6V1C2 and ATP6V1B2 and ATP6V1G2) or (ATP6V1H and ATP6V1D and ATP6V1A and ATP6V1B1 and ATP6V1F and ATP6V1E1 and ATP6V1C2 and ATP6V1G3) or (ATP6V1H and ATP6V1D and ATP6V1A and ATP6V1B1 and ATP6V1F and ATP6V1C2 and ATP6V1G3 and ATP6V1E2) or (ATP6V1H and ATP6V1D and ATP6V1A and ATP6V1B1 and ATP6V1F and ATP6V1G1 and ATP6V1C2 and ATP6V1E2) or (ATP6V1H and ATP6V1D and ATP6V1A and ATP6V1B1 and ATP6V1F and ATP6V1E1 and ATP6V1G1 and ATP6V1C2) or (ATP6V1H and ATP6V1D and ATP6V1A and ATP6V1F and ATP6V1E1 and ATP6V1G1 and ATP6V1C2 and ATP6V1B2)) | 10224039, 12628346
Benzoate Transport (Diffusion) | benzoate [extracellular] <-> benzoate [cytosol] | several | 3.5.1.6 | - | -
Benzene Transporter, Endoplasmic Reticulum | benzoate [cytosol] -> benzoate [endoplasmic reticulum] | several | - | - | - Closed in the default model.
Intracellular Transport of Benzoate | benzoate [cytosol] <-> benzoate [mitochondria] | several | - | - | -
Intracellular Transport | CDP-diacylglycerol-LD-PI pool [cytosol] -> CDP-diacylglycerol-LD-PI pool [mitochondria] | several | 1.1.1.197 | - | - Closed in the default model.
Fatty Acid Intracellular Transport | (7Z,10Z,13Z,16Z,19Z)-docosapentaenoyl-CoA [cytosol] -> (7Z,10Z,13Z,16Z,19Z)-docosapentaenoyl-CoA [peroxisome] | several | - | - | - Closed in the default model.
Crmp Hs Transport | ceramide-1P pool [cytosol] -> ceramide-1P pool [extracellular] | several | 2.7.7.15 | - | 15585321 Closed in the default model.
Carnitine Transport Peroxisome to Mitochondria | 4,8-dimethylnonanoylcarnitine [peroxisome] -> 4,8-dimethylnonanoylcarnitine [mitochondria] | several | - | - | 12814641, 15464416 Closed in the default model.
Bile Acid Intracellular Transport | glycochenodeoxycholate [peroxisome] <-> glycochenodeoxycholate [cytosol] | several | 1.14.19.1 | - | -
MAR01859 | glycochenodeoxycholate [cytosol] + lepidimoide [cytosol] -> glycochenodeoxycholate [extracellular] + lepidimoide [extracellular] | several | - | - | - Closed in the default model.
Bile Acid Intracellular Transport | glycochenodeoxycholate [extracellular] <-> glycochenodeoxycholate [cytosol] | several | 1.14.19.1 | - | -
Dihydrofolate Reversible Mitochondrial Transport | dihydrofolate [cytosol] -> dihydrofolate [mitochondria] | several | 2.8.2.2 | - | 11375437 Closed in the default model.
Lipid, Flip-Flop Intracellular Transport | farnesyl-PP [peroxisome] -> farnesyl-PP [cytosol] | several | 6.3.2.17 | - | 12840657 Closed in the default model.
Transport of Farnesyl Diphosphate into the Endoplasmic Reticulum | farnesyl-PP [cytosol] <-> farnesyl-PP [endoplasmic reticulum] | several | - | - | -
Lipid, Flip-Flop Intracellular Transport | farnesyl-PP [peroxisome] <-> farnesyl-PP [endoplasmic reticulum] | several | 6.3.2.17 | - | 12121718, 12840657, 14713247
Blood Group Intracellular Transport | Ley Glycolipid [extracellular] -> Ley Glycolipid [cytosol] | several | - | - | - Closed in the default model.
Blood Group Intracellular Transport | Ley Glycolipid [Golgi apparatus] -> Ley Glycolipid [cytosol] | several | - | - | - Closed in the default model.
Blood Group Intracellular Transport | Leb Glycolipid [extracellular] -> Leb Glycolipid [cytosol] | several | - | - | - Closed in the default model.
Blood Group Intracellular Transport | Leb Glycolipid [Golgi apparatus] -> Leb Glycolipid [cytosol] | several | 3.2.1.51 | - | - Closed in the default model.
Transport of Galactosyl Glucosyl Ceramide | Galactosyl Glucosyl Ceramide [cytosol] <-> Galactosyl Glucosyl Ceramide [Golgi apparatus] | several | 3.2.1.23 | - | -
Transport of Galactosyl Glucosyl Ceramide | Galactosyl Glucosyl Ceramide [cytosol] <-> Galactosyl Glucosyl Ceramide [lysosome] | several | 3.2.1.23 | - | -
Bile Acid Intracellular Transport | glycocholate [peroxisome] -> glycocholate [cytosol] | several | - | - | - Closed in the default model.
MAR01852 | glycocholate [cytosol] + lepidimoide [cytosol] -> glycocholate [extracellular] + lepidimoide [extracellular] | several | - | SLC10A1 | 15975683 Closed in the default model.
MAR08879 | glycocholate [extracellular] + HCO3- [cytosol] -> glycocholate [cytosol] + HCO3- [extracellular] | several | - | SLCO1A2 or SLCO1B3 or SLCO1B1 | - Closed in the default model.
Bile Acid Intracellular Transport | glycocholate [extracellular] -> glycocholate [cytosol] | several | 2.4.1.88 | - | - Closed in the default model.
Transport of Guanosine-5'-Diphosphate | GDP [cytosol] -> GDP [Golgi apparatus] | several | 2.1.2.10 | - | - Closed in the default model.
Secretion of L-Glycerate | (S)-Glycerate [cytosol] -> (S)-Glycerate [extracellular] | several | 1.2.3.5 | - | 9604805
Transport of Trans-Hexadec-2-Enoyl Coenzyme A | (2E)-hexadecenoyl-CoA [cytosol] <-> (2E)-hexadecenoyl-CoA [peroxisome] | several | - | - | -
H+/K+ Gastric/Non-Gastric P-ATPase And ABC ATPase | ATP [cytosol] + H2O [cytosol] + K+ [extracellular] -> ADP [cytosol] + H+ [extracellular] + K+ [cytosol] + Pi [cytosol] | several | 3.6.3.10 | ATP4A and ATP4B | 2160952, 7900835 Closed in the default model.
Hydroxymethylglutaryl Coenzyme A Reversible Peroxisomal Transport | HMG-CoA [cytosol] <-> HMG-CoA [peroxisome] | several | - | - | 14713247
H Transporter, Endoplasmic Reticulum | H+ [cytosol] -> H+ [endoplasmic reticulum] | several | - | - | - Closed in the default model.